A KEGG organism pathway
Organism: Sphingopyxis sp. QXT-31 (Prokaryotes > Bacteria > Alphaproteobacteria > Sphingopyxis)
Derived from the reference map by orthology, which does not show that the pathway is active here.

Reaction sequence 1:
Step 1: Pyruvate => (S)-2-Acetolactate. (S)-2-Acetolactate + CO2 <=> 2 Pyruvate (R00226, EC 2.2.1.6). Catalysed by acetolactate synthase I/II/III large subunit: BWQ93_01505, BWQ93_09390, BWQ93_20000; acetolactate synthase I/III small subunit: BWQ93_01495.
Step 2: (S)-2-Acetolactate <=> 3-Hydroxy-3-methyl-2-oxobutanoic acid (R05071, EC 1.1.1.86). Catalysed by ketol-acid reductoisomerase: BWQ93_01490.
Step 3: 3-Hydroxy-3-methyl-2-oxobutanoic acid => (R)-2,3-Dihydroxy-3-methylbutanoate. (R)-2,3-Dihydroxy-3-methylbutanoate + NADP+ <=> 3-Hydroxy-3-methyl-2-oxobutanoic acid + NADPH + H+ (R04440, EC 1.1.1.86). Catalysed by ketol-acid reductoisomerase: BWQ93_01490.
  Alternative to steps 2-3: (S)-2-Acetolactate => (R)-2,3-Dihydroxy-3-methylbutanoate. (R)-2,3-Dihydroxy-3-methylbutanoate + NADP+ <=> (S)-2-Acetolactate + NADPH + H+ (R04439, EC 1.1.1.86). Catalysed by ketol-acid reductoisomerase: BWQ93_01490.
Step 4: (R)-2,3-Dihydroxy-3-methylbutanoate => 3-Methyl-2-oxobutanoic acid. (R)-2,3-Dihydroxy-3-methylbutanoate <=> 3-Methyl-2-oxobutanoic acid + H2O (R04441, EC 4.2.1.9). Catalysed by dihydroxy-acid dehydratase: BWQ93_07600.
Step 5: 3-Methyl-2-oxobutanoic acid <=> L-Valine. L-Valine + 2-Oxoglutarate <=> 3-Methyl-2-oxobutanoic acid + L-Glutamate (R01214, EC 2.6.1.42). Catalysed by branched-chain amino acid aminotransferase: BWQ93_07230, BWQ93_11865.
Step 6: New starting compound: 2-Oxobutanoate => (S)-2-Aceto-2-hydroxybutanoate. Pyruvate + 2-Oxobutanoate <=> (S)-2-Aceto-2-hydroxybutanoate + CO2 (R08648, EC 2.2.1.6). Catalysed by acetolactate synthase I/II/III large subunit: BWQ93_01505, BWQ93_09390, BWQ93_20000; acetolactate synthase I/III small subunit: BWQ93_01495.
Step 7: (S)-2-Aceto-2-hydroxybutanoate <=> (R)-3-Hydroxy-3-methyl-2-oxopentanoate (R05069, EC 1.1.1.86). Catalysed by ketol-acid reductoisomerase: BWQ93_01490.
Step 8: (R)-3-Hydroxy-3-methyl-2-oxopentanoate => (R)-2,3-Dihydroxy-3-methylpentanoate. (R)-2,3-Dihydroxy-3-methylpentanoate + NADP+ <=> (R)-3-Hydroxy-3-methyl-2-oxopentanoate + NADPH + H+ (R05068, EC 1.1.1.86). Catalysed by ketol-acid reductoisomerase: BWQ93_01490.
Step 9: (R)-2,3-Dihydroxy-3-methylpentanoate => (S)-3-Methyl-2-oxopentanoic acid. (R)-2,3-Dihydroxy-3-methylpentanoate <=> (S)-3-Methyl-2-oxopentanoic acid + H2O (R05070, EC 4.2.1.9). Catalysed by dihydroxy-acid dehydratase: BWQ93_07600.
Step 10: (S)-3-Methyl-2-oxopentanoic acid <=> L-Isoleucine. L-Isoleucine + 2-Oxoglutarate <=> (S)-3-Methyl-2-oxopentanoic acid + L-Glutamate (R02199, EC 2.6.1.42). Catalysed by branched-chain amino acid aminotransferase: BWQ93_07230, BWQ93_11865.

Reaction sequence 2:
Step 1: Oxaloacetate + Acetyl-CoA => Citrate. Citrate + CoA <=> Acetyl-CoA + H2O + Oxaloacetate (R00351, EC 2.3.3.1). Catalysed by citrate synthase: BWQ93_07760.
Step 2: Citrate => Isocitrate. Citrate <=> cis-Aconitate + H2O (R01325, EC 4.2.1.3). Catalysed by aconitate hydratase A / 2-methylisocitrate dehydratase: BWQ93_18460. Then: Isocitrate <=> cis-Aconitate + H2O (R01900, EC 4.2.1.3). Catalysed by aconitate hydratase A / 2-methylisocitrate dehydratase: BWQ93_18460. Alternatively: Citrate <=> Isocitrate (R01324, EC 4.2.1.3). Catalysed by aconitate hydratase A / 2-methylisocitrate dehydratase: BWQ93_18460.
Step 3: Isocitrate => 2-Oxoglutarate. Isocitrate + NADP+ <=> Oxalosuccinate + NADPH + H+ (R01899, EC 1.1.1.42). Catalysed by isocitrate dehydrogenase: BWQ93_10205. Then: Oxalosuccinate <=> 2-Oxoglutarate + CO2 (R00268, EC 1.1.1.42). Catalysed by isocitrate dehydrogenase: BWQ93_10205. Alternatively: Isocitrate + NADP+ <=> 2-Oxoglutarate + CO2 + NADPH + H+ (R00267, EC 1.1.1.42). Catalysed by isocitrate dehydrogenase: BWQ93_10205.

Reaction sequence 3:
Step 1: L-Glutamate => N-Acetyl-L-glutamate. Acetyl-CoA + L-Glutamate <=> CoA + N-Acetyl-L-glutamate (R00259, EC 2.3.1.1). Catalysed by glutamate N-acetyltransferase / amino-acid N-acetyltransferase: BWQ93_13085.
Step 2: N-Acetyl-L-glutamate => N-Acetyl-L-glutamate 5-phosphate. ATP + N-Acetyl-L-glutamate <=> ADP + N-Acetyl-L-glutamate 5-phosphate (R02649, EC 2.7.2.8). Catalysed by acetylglutamate kinase: BWQ93_14580.
Step 3: N-Acetyl-L-glutamate 5-phosphate => N-Acetyl-L-glutamate 5-semialdehyde. N-Acetyl-L-glutamate 5-semialdehyde + Orthophosphate + NADP+ <=> N-Acetyl-L-glutamate 5-phosphate + NADPH + H+ (R03443, EC 1.2.1.38). Catalysed by N-acetyl-gamma-glutamyl-phosphate reductase: BWQ93_20380.
Step 4: N-Acetyl-L-glutamate 5-semialdehyde => N-Acetylornithine. N-Acetylornithine + 2-Oxoglutarate <=> N-Acetyl-L-glutamate 5-semialdehyde + L-Glutamate (R02283, EC 2.6.1.11). Catalysed by acetylornithine/N-succinyldiaminopimelate aminotransferase: BWQ93_04680.
Step 5: N-Acetylornithine => L-Ornithine. N-Acetylornithine + L-Glutamate <=> L-Ornithine + N-Acetyl-L-glutamate (R02282, EC 2.3.1.35). Catalysed by glutamate N-acetyltransferase / amino-acid N-acetyltransferase: BWQ93_13085.

Reaction sequence 4:
Step 1: 3-Methyl-2-oxobutanoic acid + Acetyl-CoA => alpha-Isopropylmalate. alpha-Isopropylmalate + CoA <=> Acetyl-CoA + 3-Methyl-2-oxobutanoic acid + H2O (R01213, EC 2.3.3.13). Catalysed by 2-isopropylmalate synthase: BWQ93_01435.
Step 2: alpha-Isopropylmalate => (2R,3S)-3-Isopropylmalate. alpha-Isopropylmalate <=> 2-Isopropylmaleate + H2O (R03968, EC 4.2.1.33). Catalysed by 3-isopropylmalate/(R)-2-methylmalate dehydratase large subunit: BWQ93_06800, BWQ93_12495; 3-isopropylmalate/(R)-2-methylmalate dehydratase small subunit: BWQ93_06795, BWQ93_12500. Then: (2R,3S)-3-Isopropylmalate <=> 2-Isopropylmaleate + H2O (R04001, EC 4.2.1.33). Catalysed by 3-isopropylmalate/(R)-2-methylmalate dehydratase large subunit: BWQ93_06800, BWQ93_12495; 3-isopropylmalate/(R)-2-methylmalate dehydratase small subunit: BWQ93_06795, BWQ93_12500.
Step 3: (2R,3S)-3-Isopropylmalate => 4-Methyl-2-oxopentanoate. (2R,3S)-3-Isopropylmalate + NAD+ <=> (2S)-2-Isopropyl-3-oxosuccinate + NADH + H+ (R04426, EC 1.1.1.85). Catalysed by 3-isopropylmalate dehydrogenase: BWQ93_06290. Then: 4-Methyl-2-oxopentanoate + CO2 <=> (2S)-2-Isopropyl-3-oxosuccinate (R01652). Non-enzymatic.

Reaction sequence 5 (genes listed for only part of it):
Step 1: Pyruvate => (R)-2-Methylmalate. Reaction R07399. No gene is listed for this step.
Step 2: (R)-2-Methylmalate => 2-Methylmaleate. (R)-2-Methylmalate <=> 2-Methylmaleate + H2O (R03896, EC 4.2.1.35). Catalysed by 3-isopropylmalate/(R)-2-methylmalate dehydratase large subunit: BWQ93_06800, BWQ93_12495; 3-isopropylmalate/(R)-2-methylmalate dehydratase small subunit: BWQ93_06795, BWQ93_12500.
Step 3: 2-Methylmaleate => D-erythro-3-Methylmalate. 2-Methylmaleate + H2O <=> D-erythro-3-Methylmalate (R03898, EC 4.2.1.35). Catalysed by 3-isopropylmalate/(R)-2-methylmalate dehydratase large subunit: BWQ93_06800, BWQ93_12495; 3-isopropylmalate/(R)-2-methylmalate dehydratase small subunit: BWQ93_06795, BWQ93_12500.
Step 4: D-erythro-3-Methylmalate => 2-Oxobutanoate. 2-Oxobutanoate + CO2 + NADH + H+ <=> D-erythro-3-Methylmalate + NAD+ (R00994, EC 1.1.1.85). Catalysed by 3-isopropylmalate dehydrogenase: BWQ93_06290.

Further reactions:
  L-Aspartate => 4-Phospho-L-aspartate. ATP + L-Aspartate <=> ADP + 4-Phospho-L-aspartate (R00480, EC 2.7.2.4). Catalysed by aspartate kinase: BWQ93_09630.
  4-Phospho-L-aspartate => L-Aspartate 4-semialdehyde. L-Aspartate 4-semialdehyde + Orthophosphate + NADP+ <=> 4-Phospho-L-aspartate + NADPH + H+ (R02291, EC 1.2.1.11). Catalysed by aspartate-semialdehyde dehydrogenase: BWQ93_13240, BWQ93_18970.
  Links 2-Oxoglutarate + L-Phenylalanine and L-Glutamate + Phenylpyruvate. L-Phenylalanine + 2-Oxoglutarate <=> Phenylpyruvate + L-Glutamate (R00694, EC 2.6.1.1). Catalysed by aspartate aminotransferase: BWQ93_12920.
  Links 2-Oxoglutarate + L-Tyrosine and L-Glutamate + 3-(4-Hydroxyphenyl)pyruvate. L-Tyrosine + 2-Oxoglutarate <=> 3-(4-Hydroxyphenyl)pyruvate + L-Glutamate (R00734, EC 2.6.1.1). Catalysed by aspartate aminotransferase: BWQ93_12920.
  2-Oxoglutarate => Succinyl-CoA. 2 Reduced ferredoxin + Succinyl-CoA + CO2 + 2 H+ <=> 2 Oxidized ferredoxin + 2-Oxoglutarate + CoA (R01197, EC 1.2.7.11, 1.2.7.3). Catalysed by 2-oxoglutarate/2-oxoacid ferredoxin oxidoreductase subunit alpha: BWQ93_06555; 2-oxoglutarate/2-oxoacid ferredoxin oxidoreductase subunit beta: BWQ93_06550.
  2-Oxoglutarate => Succinyl-CoA. 2-Oxoglutarate + CoA + NAD+ <=> Succinyl-CoA + CO2 + NADH + H+ (R08549, EC 1.2.1.105). Catalysed by 2-oxoglutarate dehydrogenase E1 component: BWQ93_11245; dihydrolipoyl dehydrogenase: BWQ93_07245, BWQ93_11230; 2-oxoglutarate dehydrogenase E2 component (dihydrolipoamide succinyltransferase): BWQ93_11240.
  2-Oxoadipate => Glutaryl-CoA. 2-Oxoadipate + CoA + NAD+ <=> Glutaryl-CoA + CO2 + NADH + H+ (R01933, EC 1.2.1.-). Catalysed by dihydrolipoyl dehydrogenase: BWQ93_07245, BWQ93_11230; 2-oxoglutarate dehydrogenase E2 component (dihydrolipoamide succinyltransferase): BWQ93_11240.
  Pyruvate => Acetyl-CoA. Pyruvate + CoA + NAD+ <=> Acetyl-CoA + CO2 + NADH + H+ (R00209, EC 1.2.1.104). Catalysed by pyruvate dehydrogenase E1 component subunit alpha: BWQ93_04100; pyruvate dehydrogenase E1 component subunit beta: BWQ93_04105; dihydrolipoyl dehydrogenase: BWQ93_07245, BWQ93_11230; pyruvate dehydrogenase E2 component (dihydrolipoyllysine-residue acetyltransferase): BWQ93_07255.
  Pyruvate => Acetyl-CoA. 2 Reduced ferredoxin + Acetyl-CoA + CO2 + 2 H+ <=> 2 Oxidized ferredoxin + Pyruvate + CoA (R01196, EC 1.2.7.11). Catalysed by 2-oxoglutarate/2-oxoacid ferredoxin oxidoreductase subunit alpha: BWQ93_06555; 2-oxoglutarate/2-oxoacid ferredoxin oxidoreductase subunit beta: BWQ93_06550.
  3-Methyl-2-oxobutanoic acid => 2-Methylpropanoyl-CoA. 3-Methyl-2-oxobutanoic acid + CoA + NAD+ <=> 2-Methylpropanoyl-CoA + CO2 + NADH + H+ (R01210, EC 1.2.1.25). Catalysed by 2-oxoisovalerate dehydrogenase E1 component subunit alpha: BWQ93_04885; 2-oxoisovalerate dehydrogenase E1 component subunit beta: BWQ93_04890; dihydrolipoyl dehydrogenase: BWQ93_07245, BWQ93_11230; 2-oxoisovalerate dehydrogenase E2 component (dihydrolipoyl transacylase): BWQ93_04895; 2-oxoisovalerate dehydrogenase E1 component: BWQ93_16695.
  2-Oxobutanoate <=> (S)-2-Aminobutanoate. (S)-2-Aminobutanoate + 2-Oxoglutarate <=> 2-Oxobutanoate + L-Glutamate (R10991, EC 2.6.1.42). Catalysed by branched-chain amino acid aminotransferase: BWQ93_07230, BWQ93_11865.
  (S)-3-Methyl-2-oxopentanoic acid => (S)-2-Methylbutanoyl-CoA. (S)-3-Methyl-2-oxopentanoic acid + CoA + NAD+ <=> (S)-2-Methylbutanoyl-CoA + CO2 + NADH + H+ (R03171, EC 1.2.1.25). Catalysed by 2-oxoisovalerate dehydrogenase E1 component subunit alpha: BWQ93_04885; 2-oxoisovalerate dehydrogenase E1 component subunit beta: BWQ93_04890; dihydrolipoyl dehydrogenase: BWQ93_07245, BWQ93_11230; 2-oxoisovalerate dehydrogenase E2 component (dihydrolipoyl transacylase): BWQ93_04895; 2-oxoisovalerate dehydrogenase E1 component: BWQ93_16695.
  Oxaloacetate <=> L-Aspartate. L-Aspartate + 2-Oxoglutarate <=> Oxaloacetate + L-Glutamate (R00355, EC 2.6.1.1). Catalysed by aspartate aminotransferase: BWQ93_12920.
  alpha-Isopropylmalate => (2R,3S)-3-Isopropylmalate. (2R,3S)-3-Isopropylmalate <=> alpha-Isopropylmalate (R10170, EC 4.2.1.33). Catalysed by 3-isopropylmalate/(R)-2-methylmalate dehydratase large subunit: BWQ93_06800, BWQ93_12495; 3-isopropylmalate/(R)-2-methylmalate dehydratase small subunit: BWQ93_06795, BWQ93_12500.
  (2R,3S)-3-Isopropylmalate => 4-Methyl-2-oxopentanoate. (2R,3S)-3-Isopropylmalate + NAD+ <=> 4-Methyl-2-oxopentanoate + CO2 + NADH + H+ (R10052, EC 1.1.1.85). Catalysed by 3-isopropylmalate dehydrogenase: BWQ93_06290.
  4-Methyl-2-oxopentanoate <=> L-Leucine. L-Leucine + 2-Oxoglutarate <=> 4-Methyl-2-oxopentanoate + L-Glutamate (R01090, EC 2.6.1.42). Catalysed by branched-chain amino acid aminotransferase: BWQ93_07230, BWQ93_11865.
  4-Methyl-2-oxopentanoate => 3-Methylbutanoyl-CoA. 4-Methyl-2-oxopentanoate + CoA + NAD+ <=> 3-Methylbutanoyl-CoA + CO2 + NADH + H+ (R01651, EC 1.2.1.25). Catalysed by 2-oxoisovalerate dehydrogenase E1 component subunit alpha: BWQ93_04885; 2-oxoisovalerate dehydrogenase E1 component subunit beta: BWQ93_04890; dihydrolipoyl dehydrogenase: BWQ93_07245, BWQ93_11230; 2-oxoisovalerate dehydrogenase E2 component (dihydrolipoyl transacylase): BWQ93_04895; 2-oxoisovalerate dehydrogenase E1 component: BWQ93_16695.
  2-(2'-Methylthio)ethylmalic acid <=> 3-(2'-Methylthio)ethylmalic acid (R08620, EC 4.2.1.170). Catalysed by 3-isopropylmalate/(R)-2-methylmalate dehydratase large subunit: BWQ93_06800, BWQ93_12495.
  Links 2-Oxo-5-methylthiopentanoic acid and Homomethionine. 2-Oxo-5-methylthiopentanoic acid + L-Amino acid <=> Homomethionine + 2-Oxo acid (R08622, EC 2.6.1.-). Catalysed by branched-chain amino acid aminotransferase: BWQ93_07230, BWQ93_11865.
  2-(3'-Methylthio)propylmalic acid <=> 3-(3'-Methylthio)propylmalic acid (R08624, EC 4.2.1.170). Catalysed by 3-isopropylmalate/(R)-2-methylmalate dehydratase large subunit: BWQ93_06800, BWQ93_12495.
  Links 2-Oxo-6-methylthiohexanoic acid and Dihomomethionine. 2-Oxo-6-methylthiohexanoic acid + L-Amino acid <=> Dihomomethionine + 2-Oxo acid (R08626, EC 2.6.1.-). Catalysed by branched-chain amino acid aminotransferase: BWQ93_07230, BWQ93_11865.
  2-(4'-Methylthio)butylmalic acid <=> 3-(4'-Methylthio)butylmalic acid (R08628, EC 4.2.1.170). Catalysed by 3-isopropylmalate/(R)-2-methylmalate dehydratase large subunit: BWQ93_06800, BWQ93_12495.
  2-(5'-Methylthio)pentylmalic acid <=> 3-(5'-Methylthio)pentylmalic acid (R08634, EC 4.2.1.170). Catalysed by 3-isopropylmalate/(R)-2-methylmalate dehydratase large subunit: BWQ93_06800, BWQ93_12495.
  2-(6'-Methylthio)hexylmalic acid <=> 3-(6'-Methylthio)hexylmalic acid (R08641, EC 4.2.1.170). Catalysed by 3-isopropylmalate/(R)-2-methylmalate dehydratase large subunit: BWQ93_06800, BWQ93_12495.
  2-(7'-Methylthio)heptylmalic acid <=> 3-(7'-Methylthio)heptylmalic acid (R08645, EC 4.2.1.170). Catalysed by 3-isopropylmalate/(R)-2-methylmalate dehydratase large subunit: BWQ93_06800, BWQ93_12495.

Name of this pathway: 2-Oxocarboxylic acid metabolism - Sphingopyxis sp. QXT-31
KEGG pathway sphq01210
Class: Pathway map

2-Oxocarboxylic acids, also called 2-oxo acids and alpha-keto acids, are the most elementary set of metabolites that includes pyruvate (2-oxopropanoate), 2-oxobutanoate, oxaloacetate (2-oxosuccinate) and 2-oxoglutarate. This diagram illustrates the architecture of chain extension and modification reaction modules for 2-oxocarboxylic acids. The chain extension module RM001 is a tricarboxylic pathway where acetyl-CoA derived carbon is used to extend the chain length by one. The chain modification modules RM002 (including RM032) and RM033, together with a reductive amination step (RC00006 or RC00036), generate basic and branched-chain amino acids, respectively. The modification module RM030 is used in the biosynthesis of glucosinolates, a class of plant secondary metabolites, for conversion to oxime followed by addition of thio-glucose moiety. Furthermore, the chain extension from 2-oxoadipate to 2-oxosuberate is followed by coenzyme B biosynthesis in methonogenic archaea.

Modules complete in this genome:
  Valine/isoleucine biosynthesis, pyruvate => valine / 2-oxobutanoate => isoleucine (M00019)
  Ornithine biosynthesis, glutamate => ornithine (M00028)
  Citrate cycle, first carbon oxidation, oxaloacetate => 2-oxoglutarate (M00010)
  Citrate cycle, second carbon oxidation, 2-oxoglutarate => oxaloacetate (M00011)
  Leucine biosynthesis, 2-oxoisovalerate => 2-oxoisocaproate (M00432)
  Pyruvate oxidation, pyruvate => acetyl-CoA (M00307)
